Pentose phosphate pathway in an organism or community that the file does not name
Subsystem of EcuniculiEcunIII-L (maureencarey/paradigm), a genome-scale metabolic model of an organism or community that the file does not name. It holds 8 reactions and 7 genes.
The model file names no subsystems; reactions are grouped by the subsystem or pathway that their identifiers have in BiGG, VMH, KEGG or MetaCyc, so a group may be only a fragment of its pathway.

reaction | equation | compartment | EC | gene rule | PMID
Ribose-5-phosphate isomerase | Alpha-D-Ribose 5-phosphate -> D-Ribulose 5-phosphate | cytoplasm | 5.3.1.6 | M970_100060-t41_1-p1 | -
Ribulose 5-phosphate 3-epimerase | D-Ribulose 5-phosphate -> D-Xylulose 5-phosphate | cytoplasm | 5.1.3.1 | M970_060980-t41_1-p1 | -
Transketolase | Alpha-D-Ribose 5-phosphate + D-Xylulose 5-phosphate -> Glyceraldehyde 3-phosphate + Sedoheptulose 7-phosphate | cytoplasm | 2.2.1.1 | M970_060060-t41_1-p1 | -
Phosphofructokinase (s7p) | ATP + Sedoheptulose 7-phosphate -> ADP + H+ + Sedoheptulose 1,7-bisphosphate | cytoplasm | 2.7.1.11 | (M970_030620-t41_1-p1 and M970_030620-t41_1-p1) or M970_030620-t41_1-p1 | -
Transketolase | D-Erythrose 4-phosphate + D-Xylulose 5-phosphate -> D-Fructose 6-phosphate + Glyceraldehyde 3-phosphate | cytoplasm | 2.2.1.1 | M970_060060-t41_1-p1 | -
Glucose 6-phosphate dehydrogenase | D-Glucose 6-phosphate + NADP+ -> 6-phospho-D-glucono-1,5-lactone + H+ + NADPH | cytoplasm | 1.1.1.363, 1.1.1.49 | M970_081840-t41_1-p1 | -
Phosphogluconate dehydrogenase | 6-Phospho-D-gluconate + NADP+ -> CO2 + NADPH + D-Ribulose 5-phosphate | cytoplasm | 1.1.1.44, 1.1.1.351 | M970_050840-t41_1-p1 | -
Glucose 6 phosphate isomerase | D-Glucose 6-phosphate -> Beta D glucose 6 phosphate | cytoplasm | 5.3.1.9, 5.1.3.15 | M970_050630-t41_1-p1 | -